One subsystem of 102618.7 (emmamglass/PATHGENN), a genome-scale metabolic model of Helicobacter pylori NCTC 11637 = CCUG 17874 = ATCC 43504 = JCM 12093: 15 reactions and 11 genes.
The model file names no subsystems; reactions are grouped by the subsystem or pathway that their identifiers have in BiGG, VMH, KEGG or MetaCyc, so a group may be only a fragment of its pathway.
Gene identifiers with a prefix, such as hpa:HPAG1_1304, appear to be sequence matches in KEGG and can belong to other species.

1. Phsophatidyl-L-serine carboxy-lyase, EC 4.1.1.65
   ps_BS + H+ <-> Phosphatidylethanolamine + CO2  (cytosol)
   Genes: hpa:HPAG1_1304 or lbj:LBJ_1632

2. Phosphatidylethanolamine 2-acylhydrolase, EC 3.1.1.4
   H2O + Phosphatidylethanolamine <-> L-2-Lysophosphatidylethanolamine + Carboxylic acid + H+  (cytosol)
   Genes: hpn:HPIN_04400 or hpyl:HPOK310_0826

3. Phosphatidylserine 1-acylhydrolase, EC 3.1.1.32
   H2O + ps_BS <-> 2-Acyl-sn-glycero-3-phosphoserine + Carboxylic acid + H+  (cytosol)
   Genes: hpn:HPIN_04400 or hpyl:HPOK310_0826

4. Phosphatidylethanolamine 1-acylhydrolase, EC 3.1.1.32
   H2O + Phosphatidylethanolamine <-> L-1-Lysophosphatidylethanolamine + Carboxylic acid + H+  (cytosol)
   Genes: hpn:HPIN_04400 or hpyl:HPOK310_0826

5. Phosphatidylethanolamine phosphatidohydrolase, EC 3.1.4.4
   H2O + Phosphatidylethanolamine <-> H+ + Aminoethanol + 1,2-diacyl-sn-glycerol 3-phosphate  (cytosol)
   Genes: hmr:Hipma_0927

6. CDPdiacylglycerol phosphatidylhydrolase, EC 3.6.1.26
   H2O + CDP-diacylglycerol <-> 1,2-diacyl-sn-glycerol 3-phosphate + CMP + 2 H+  (cytosol)
   Genes: hpyf:HPOKI422_02660

7. CTP:phosphatidate cytidyltransferase, EC 2.7.7.41
   CTP + 1,2-diacyl-sn-glycerol 3-phosphate <-> PPi + CDP-diacylglycerol  (cytosol)
   Genes: hpb:HELPY_0218

8. CDPdiacylglycerol:sn-glycerol-3-phosphate 3-phosphatidyltransferase, EC 2.7.8.5
   Glycerol-3-phosphate + CDP-diacylglycerol <-> Phosphatidylglycerophosphate + CMP + H+  (cytosol)
   Genes: hpu:HPCU_02490

9. Phosphatidylglycerophosphate phosphohydrolase, EC 3.1.3.27
   H2O + Phosphatidylglycerophosphate <-> Phosphate + Phosphatidylglycerol  (cytosol)
   Genes: hpyb:HPOKI102_03370

10. cardiolipin synthase, EC 2.7.8.-
   2 Phosphatidylglycerol <-> Glycerol + Cardiolipin  (cytosol)
   Genes: acit:HPK19_19135

11. Phosphatidylcholine phosphatidohydrolase, EC 3.1.4.4
   H2O + Lecithin <-> Choline + H+ + 1,2-diacyl-sn-glycerol 3-phosphate  (cytosol)
   Genes: hmr:Hipma_0927

12. Phosphatidylcholine 2-acylhydrolase, EC 3.1.1.4
   Lecithin + H2O <-> 2-Lysolecithin + Fatty acid + H+  (cytosol)
   Genes: hpn:HPIN_04400 or hpyl:HPOK310_0826

13. Phosphatidylcholine 1-acylhydrolase, EC 3.1.1.32
   H2O + Lecithin <-> 3-Lysolecithin + H+ + Fatty acid  (cytosol)
   Genes: hpn:HPIN_04400 or hpyl:HPOK310_0826

14. 1.1.1.8-RXN, EC 1.1.1.94
   NAD + Glycerol-3-phosphate <-> NADH + H+ + Glycerone-phosphate  (cytosol)
   Genes: hhq:HPSH169_04890

15. Glycerol-3-Phosphate Dehydrogenase (Nad(P)+)-(Nadp), EC 1.1.1.94
   NADP + Glycerol-3-phosphate <-> NADPH + H+ + Glycerone-phosphate  (cytosol)
   Genes: hhq:HPSH169_04890

Genes: hpu:HPCU_02490, hpyf:HPOKI422_02660, hpa:HPAG1_1304, lbj:LBJ_1632, hpn:HPIN_04400, hpyl:HPOK310_0826, hpyb:HPOKI102_03370, hpb:HELPY_0218, hmr:Hipma_0927, acit:HPK19_19135, hhq:HPSH169_04890

Subsystem: Glycerophospholipid metabolism